Path2Models BMID000000142826: Fatty acid degradation
Organism: Enterococcus faecalis (strain 62)
3 reactions and 2 genes.
The model assigns no subsystems; reactions are grouped by the KEGG pathway of their KEGG reaction, so a group may be only a fragment of its pathway. Arrows are two-way because the pipeline did not curate directions.

1. butanoyl-CoA:acetyl-CoA C-butanoyltransferase, EC 2.3.1.155, 2.3.1.16, 2.3.1.9
   CoA + 3-oxohexanoyl-CoA <=> acetyl-CoA(4-) + butanoyl-CoA  (intracellular)
   Genes: EF62_1815
   KEGG R01177

2. Acetyl-CoA:acetyl-CoA C-acetyltransferase, EC 2.3.1.16, 2.3.1.9
   CoA + acetoacetyl-CoA(4-) <=> 2 acetyl-CoA(4-)  (intracellular)
   Genes: EF62_1815
   KEGG R00238

3. primary_alcohol:NAD+ oxidoreductase, EC 1.1.1.1, 1.1.1.71
   H(+) + NADH(2-) + aldehyde <=> NAD(+) + a primary alcohol  (intracellular)
   Genes: EF62_1273
   KEGG R00623, R07326

Genes: EF62_1815, EF62_1273